One subsystem of Path2Models BMID000000142150, a genome-scale metabolic model of Deinococcus peraridilitoris (strain DSM 19664 / LMG 22246 / CIP 109416 / KR-200): 18 reactions and 12 genes.
The model assigns no subsystems; reactions are grouped by the KEGG pathway of their KEGG reaction, so a group may be only a fragment of its pathway. Arrows are two-way because the pipeline did not curate directions.

1. (S)-3-Hydroxybutanoyl-CoA:NAD+ oxidoreductase, EC 1.1.1.157, 1.1.1.211, 1.1.1.35
   H(+) + NADH(2-) + acetoacetyl-CoA(4-) <-> (S)-3-hydroxybutanoyl-CoA(4-) + NAD(+)  (intracellular)
   Genes: Deipe_1204 or Deipe_3799 or Deipe_0570 or Deipe_0816
   KEGG R01975

2. (S)-3-Hydroxybutanoyl-CoA hydro-lyase, EC 4.2.1.-, 4.2.1.116, 4.2.1.17, 4.2.1.55
   H2O + crotonoyl-CoA(4-) <-> (S)-3-hydroxybutanoyl-CoA(4-)  (intracellular)
   Genes: Deipe_2597 or Deipe_3243 or Deipe_3375
   KEGG R03026

3. (S)-hydroxyhexanoyl-CoA:NAD+ oxidoreductase, EC 1.1.1.211, 1.1.1.35
   H(+) + NADH(2-) + 3-oxohexanoyl-CoA <-> (S)-3-hydroxyhexanoyl-CoA + NAD(+)  (intracellular)
   Genes: Deipe_1204 or Deipe_3799
   KEGG R04748

4. (S)-Hydroxyhexanoyl-CoA hydro-lyase, EC 4.2.1.-, 4.2.1.17, 4.2.1.74
   H2O + trans-hex-2-enoyl-CoA <-> (S)-3-hydroxyhexanoyl-CoA  (intracellular)
   Genes: Deipe_2597 or Deipe_3243
   KEGG R04749

5. (S)-hydroxyoctanoyl-CoA:NAD+ oxidoreductase, EC 1.1.1.211, 1.1.1.35
   H(+) + NADH(2-) + 3-oxooctanoyl-CoA <-> (S)-3-hydroxyoctanoyl-CoA + NAD(+)  (intracellular)
   Genes: Deipe_1204 or Deipe_3799
   KEGG R04745

6. (S)-Hydroxyoctanoyl-CoA hydro-lyase, EC 4.2.1.17, 4.2.1.74
   H2O + trans-oct-2-enoyl-CoA <-> (S)-3-hydroxyoctanoyl-CoA  (intracellular)
   Genes: Deipe_2597 or Deipe_3243
   KEGG R04746

7. (S)-hydroxydecanoyl-CoA:NAD+ oxidoreductase, EC 1.1.1.211, 1.1.1.35
   H(+) + NADH(2-) + 3-oxodecanoyl-CoA <-> (S)-3-hydroxydecanoyl-CoA + NAD(+)  (intracellular)
   Genes: Deipe_1204 or Deipe_3799
   KEGG R04743

8. (S)-Hydroxydecanoyl-CoA hydro-lyase, EC 4.2.1.17, 4.2.1.74
   H2O + trans-dec-2-enoyl-CoA <-> (S)-3-hydroxydecanoyl-CoA  (intracellular)
   Genes: Deipe_2597 or Deipe_3243
   KEGG R04744

9. (S)-3-hydroxydodecanoyl-CoA:NAD+ oxidoreductase, EC 1.1.1.211, 1.1.1.35
   H(+) + NADH(2-) + 3-oxolauroyl-CoA <-> (S)-3-hydroxylauroyl-CoA + NAD(+)  (intracellular)
   Genes: Deipe_1204 or Deipe_3799
   KEGG R04741

10. (S)-3-Hydroxydodecanoyl-CoA hydro-lyase, EC 4.2.1.17, 4.2.1.74
   H2O + trans-dodec-2-enoyl-CoA(4-) <-> (S)-3-hydroxylauroyl-CoA  (intracellular)
   Genes: Deipe_2597 or Deipe_3243
   KEGG R04170

11. (S)-3-Hydroxytetradecanoyl-CoA:NAD+ oxidoreductase, EC 1.1.1.211, 1.1.1.35
   H(+) + NADH(2-) + 3-oxotetradecanoyl-CoA <-> (S)-3-hydroxytetradecanoyl-CoA + NAD(+)  (intracellular)
   Genes: Deipe_1204 or Deipe_3799
   KEGG R04739

12. (S)-3-Hydroxytetradecanoyl-CoA hydro-lyase, EC 4.2.1.17, 4.2.1.74
   H2O + trans-tetradec-2-enoyl-CoA <-> (S)-3-hydroxytetradecanoyl-CoA  (intracellular)
   Genes: Deipe_2597 or Deipe_3243
   KEGG R04740

13. (S)-3-Hydroxyhexadecanoyl-CoA:NAD+ oxidoreductase, EC 1.1.1.211, 1.1.1.35
   H(+) + NADH(2-) + 3-oxopalmitoyl-CoA(4-) <-> NAD(+) + (S)-3-hydroxypalmitoyl-CoA  (intracellular)
   Genes: Deipe_1204 or Deipe_3799
   KEGG R04737

14. (S)-3-Hydroxyhexadecanoyl-CoA hydro-lyase, EC 4.2.1.17, 4.2.1.74
   H2O + (E)-hexadec-2-enoyl-CoA <-> (S)-3-hydroxypalmitoyl-CoA  (intracellular)
   Genes: Deipe_2597 or Deipe_3243
   KEGG R04738

15. butanoyl-CoA:acetyl-CoA C-butanoyltransferase, EC 2.3.1.155, 2.3.1.16, 2.3.1.9
   CoA + 3-oxohexanoyl-CoA <-> acetyl-CoA(4-) + butanoyl-CoA  (intracellular)
   Genes: Deipe_0179 or Deipe_0568 or Deipe_1203
   KEGG R01177

16. Acetyl-CoA:acetyl-CoA C-acetyltransferase, EC 2.3.1.16, 2.3.1.9
   CoA + acetoacetyl-CoA(4-) <-> 2 acetyl-CoA(4-)  (intracellular)
   Genes: Deipe_0179 or Deipe_0568 or Deipe_1203
   KEGG R00238

17. Glutaryl-CoA:(acceptor) 2,3-oxidoreductase (decarboxylating), EC 1.3.8.6, 1.3.99.7
   H(+) + CO(2) + crotonoyl-CoA(4-) + FADH2 <-> 2 H(+) + glutaryl-CoA(5-) + FAD  (intracellular)
   Genes: Deipe_3228
   KEGG R02487

18. Palmitate:CoA ligase (AMP-forming), EC 6.2.1.12, 6.2.1.3
   diphosphate(3-) + AMP + palmitoyl-CoA <-> palmitate + CoA + ATP  (intracellular)
   Genes: Deipe_0790
   KEGG R01280

Genes: Deipe_1204, Deipe_3799, Deipe_0570, Deipe_0816, Deipe_2597, Deipe_3243, Deipe_3375, Deipe_0179, Deipe_0568, Deipe_1203, Deipe_3228, Deipe_0790

Subsystem: Fatty acid degradation